BiGG (Jingyi-Cai/OptME): Dietary fiber binding
Organism: an organism or community that the file does not name
12 reactions.
The model file names no subsystems; reactions are grouped by the subsystem or pathway that their identifiers have in BiGG, VMH, KEGG or MetaCyc, so a group may be only a fragment of its pathway.

1. Binding of betaglucans with glycocholate in the intestinal lumen, reducing serum cholsterol levels. (BGLUGCHe)
   Beta-glucans + Glycocholate → Beta glucan-glycocholate complex  (extracellular space)

2. Binding of betaglucans with taurocholate in the intestinal lumen, reducing serum cholsterol levels. (BGLUTCHLe)
   Beta-glucans + Taurocholic acid → Beta glucan-taurocholic acid complex  (extracellular space)

3. Binding of betaglucans with taurodeoxycholate in the intestinal lumen, reducing serum cholsterol levels. (BGLUTDECHOe)
   Beta-glucans + Taurodeoxycholate → Beta glucan-taurodeoxycholic acid complex  (extracellular space)

4. Binding of guar gums with deoxyxholic acid in the intestinal lumen, reducing serum cholsterol levels. (GUMDCHAe)
   Deoxycholate + Gums → Guar gum-deoxyxholic acid complex  (extracellular space)

5. Binding of pectins with deoxycholic acid in the intestinal lumen, reducing serum cholsterol levels. (PECDCHe)
   Deoxycholate + H+ + Pectins → Pectin-deoxycholic acid complex  (extracellular space)

6. Binding of pectins with taurocholate in the intestinal lumen, reducing serum cholsterol levels. (PECTCHLe)
   H+ + Pectins + Taurocholic acid → Pectin-taurocholic acid complex  (extracellular space)

7. Binding of psyllium with taurocholate in the intestinal lumen, reducing serum cholsterol levels. (PSYTCHe)
   Psyllium + Taurocholic acid → Psyllium-taurocholic acid complex  (extracellular space)

8. Binding of guar gums with glycocholate in the intestinal lumen, reducing serum cholsterol levels. (GUMGCHLe)
   Glycocholate + Gums → Guar gum-glycocholate complex  (extracellular space)

9. Binding of guar gums with taurocholate in the intestinal lumen, reducing serum cholsterol levels. (GUMTCHOLe)
   Gums + Taurocholic acid → Guar gum-taurocholic acid complex  (extracellular space)

10. Binding of pectins with glycocholate in the intestinal lumen, reducing serum cholsterol levels. (PECGCHLe)
   Glycocholate + H+ + Pectins → Pectin-glycocholate complex  (extracellular space)

11. Binding of psyllium with glycocholate in the intestinal lumen, reducing serum cholsterol levels. (PSYGCHe)
   Glycocholate + Psyllium → Psillium-glycocholic acid complex  (extracellular space)

12. Binding of psyllium with taurodeoxycholate in the intestinal lumen, reducing serum cholsterol levels. (PSYTDECHe)
   Psyllium + Taurodeoxycholate → Psyllium-taurodeoxycholic acid complex  (extracellular space)